A KEGG organism pathway
Organism: Nocardioides sp. WV_118_6 (Prokaryotes > Bacteria > Actinomycetota > Nocardioides)
The steps and any description are KEGG's general ones. This genome's genes are matched to them by orthology.
Only part of this genome's gene assignments is listed here.

## Genes
ABFU82_03535: MraY family glycosyltransferase [K02851; EC 2.7.8.33, 2.7.8.35]

The pathway described above: Exopolysaccharide biosynthesis - Nocardioides sp. WV_118_6
KEGG pathway nocw00543
Class: Metabolism > Glycan biosynthesis and metabolism
